One subsystem of AGORA2 Klebsiella pneumoniae VAKPC252, a genome-scale metabolic model of Klebsiella pneumoniae VAKPC252, version 2.01: 13 reactions and 20 genes.
Reactions are grouped by the subsystem they have in other AGORA2 strains.

1. ATP:Pantothenate 4-Phosphotransferase, EC 2.7.1.33
   ATP + pantetheine <-> ADP + H+ + Pantetheine 4-phosphate  (cytoplasm)
   Genes: HK40_RS18190

2. Phosphopantetheine Adenylyltransferase (Ec 2.7.7.3)
   ATP + H+ + Pantetheine 4-phosphate -> Dephospho-CoA + Diphosphate  (cytoplasm)
   Genes: HK40_RS24590 or WP_002922501.1

3. Dephospho Coenzyme A Kinase, EC 2.7.1.24
   ATP + Dephospho-CoA -> ADP + CoA + H+  (cytoplasm)
   Genes: WP_002888649.1 or HK40_RS19075

4. 2 dehydropantoate formaldehyde lyase 3 methyl 2 oxobutanoate forming
   2-Dehydropantoate <-> 3-methyl-2-oxobutanoate + formaldehyde  (cytoplasm)
   Genes: HK40_RS02050

5. 3-methyl-2-oxobutanoate hydroxymethyltransferase, EC 2.1.2.11
   3-methyl-2-oxobutanoate + H2O + 5,10-Methylenetetrahydrofolate -> 2-Dehydropantoate + 5,6,7,8-Tetrahydrofolate  (cytoplasm)
   Genes: WP_002888841.1 or HK40_RS08315 or HK40_RS02050

6. 2 dehydropantoate 2 reductase, EC 1.1.1.169
   2-Dehydropantoate + H+ + NADPH <-> NADP+ + (R)-Pantoate  (cytoplasm)
   Genes: WP_002883178.1 or HK40_RS18315 or WP_002891462.1 or HK40_RS15945 or WP_004151586.1 or HK40_RS00430 or HK40_RS00430 or WP_002891462.1 or WP_004151586.1 or HK40_RS15945

7. pantothenate synthase, EC 6.3.2.1
   beta-alanine + ATP + (R)-Pantoate -> AMP + H+ + (R)-Pantothenate + Diphosphate  (cytoplasm)
   Genes: HK40_RS08310 or WP_002888835.1

8. Pantothenate Kinase, EC 2.7.1.33
   ATP + (R)-Pantothenate -> D-4-Phosphopantothenate + ADP + H+  (cytoplasm)
   Genes: HK40_RS18190 or HK40_RS18190

9. Phosphopantothenate-Cysteine Ligase, EC 6.3.2.-, 6.3.2.5
   D-4-Phosphopantothenate + ATP + L-cysteine -> N-((R)-4-Phosphopantothenoyl)-L-cysteine + AMP + H+ + Diphosphate  (cytoplasm)
   Genes: HK40_RS24565

10. Phosphopantothenoylcysteine Decarboxylase, EC 4.1.1.36
   N-((R)-4-Phosphopantothenoyl)-L-cysteine + H+ -> CO2 + Pantetheine 4-phosphate  (cytoplasm)
   Genes: (HK40_RS24565 or WP_002922591.1) and HK40_RS24565

11. (R)-4-Phosphopantothenate:L-Cysteine Ligase Ec:6.3.2.5
   D-4-Phosphopantothenate + CTP + L-cysteine -> N-((R)-4-Phosphopantothenoyl)-L-cysteine + CMP + H+ + Diphosphate  (cytoplasm)
   Genes: HK40_RS24565

12. acyl-carrier protein synthase, EC 2.7.8.7
   apoprotein + CoA -> acyl carrier protein + H+ + adenosine 3,5-bismonophosphate(4-)  (cytoplasm)
   Genes: HK40_RS13180

13. [acyl-carrier-protein] phosphodiesterase, EC 3.1.4.14
   acyl carrier protein + H2O -> apoprotein + H+ + Pantetheine 4-phosphate  (cytoplasm)
   Genes: HK40_RS16065

Genes: HK40_RS02050, HK40_RS13180, HK40_RS16065, WP_002888649.1, HK40_RS19075, WP_002883178.1, HK40_RS18315, WP_002891462.1, HK40_RS15945, WP_004151586.1, HK40_RS00430, WP_002888841.1, HK40_RS08315, HK40_RS08310, WP_002888835.1, HK40_RS18190, HK40_RS24565, WP_002922591.1, HK40_RS24590, WP_002922501.1

Subsystem: CoA synthesis